Riboflavin metabolism in an organism or community that the file does not name
Subsystem of bg11-EX_photon_e:706.676-6_a_sunrise_30Context_Model (extrevaro/e-merlin), a genome-scale metabolic model of an organism or community that the file does not name. It holds 3 reactions and 3 genes.
The model file names no subsystems; reactions are grouped by the subsystem or pathway that their identifiers have in BiGG, VMH, KEGG or MetaCyc, so a group may be only a fragment of its pathway.

reaction | equation | compartment | EC | gene rule | PMID
ACP1_FMN: Acid phosphatase (FMN) | H2O + FMN C17H19N4O9P => Phosphate + Riboflavin C17H20N4O6 | cytosol | 3.1.3.102, 3.1.3.2 | SGL_RS18120 | -
GTPCII: GTP cyclohydrolase II | 3 H2O + GTP C10H12N5O14P3 => 2 H+ + Diphosphate + 2 5 Diamino 6 hydroxy 4 5 phosphoribosylamino pyrimidine C9H14N5O8P + Formate | cytosol | - | SGL_RS10240 | -
DHPPDA: Diaminohydroxyphosphoribosylaminopyrimidine deaminase | H2O + H+ + 2 5 Diamino 6 hydroxy 4 5 phosphoribosylamino pyrimidine C9H14N5O8P => Ammonium + 5-Amino-6-(5'-phosphoribosylamino)uracil | cytosol | - | SGL_RS13965 | -